Path2Models BMID000000140767: Reactions with no subsystem (part 3 of 6)
Organism: Methylobacterium radiotolerans (strain ATCC 27329 / DSM 1819 / JCM 2831)
824 reactions and 763 genes.

264. MNXR22689_i, EC 1.1.1.1
   H(+) + NADH(2-) + 3-indoleglycolaldehyde <-> NAD(+) + indole-3-glycol  (intracellular)
   Genes: MetaCyc_GJB5_5892_MONOMER or MetaCyc_GJB5_6319_MONOMER or MetaCyc_GJB5_6326_MONOMER or MetaCyc_GJB5_340_MONOMER or MetaCyc_GJB5_1435_MONOMER or MetaCyc_GJB5_1662_MONOMER or MetaCyc_GJB5_2043_MONOMER or MetaCyc_GJB5_3103_MONOMER or MetaCyc_GJB5_3577_MONOMER or MetaCyc_GJB5_3779_MONOMER or MetaCyc_GJB5_3926_MONOMER

265. MNXR22890_i, EC 1.1.1.1
   H(+) + NADH(2-) + isobutyraldehyde <-> isobutanol + NAD(+)  (intracellular)
   Genes: MetaCyc_GJB5_5892_MONOMER or MetaCyc_GJB5_6319_MONOMER or MetaCyc_GJB5_6326_MONOMER or MetaCyc_GJB5_340_MONOMER or MetaCyc_GJB5_1435_MONOMER or MetaCyc_GJB5_1662_MONOMER or MetaCyc_GJB5_2043_MONOMER or MetaCyc_GJB5_3103_MONOMER or MetaCyc_GJB5_3577_MONOMER or MetaCyc_GJB5_3779_MONOMER or MetaCyc_GJB5_3926_MONOMER

266. MNXR22908_i, EC 1.1.1.1
   H(+) + NADH(2-) + 2-methylbutanal <-> 2-methylbutan-1-ol + NAD(+)  (intracellular)
   Genes: MetaCyc_GJB5_5892_MONOMER or MetaCyc_GJB5_6319_MONOMER or MetaCyc_GJB5_6326_MONOMER or MetaCyc_GJB5_340_MONOMER or MetaCyc_GJB5_1435_MONOMER or MetaCyc_GJB5_1662_MONOMER or MetaCyc_GJB5_2043_MONOMER or MetaCyc_GJB5_3103_MONOMER or MetaCyc_GJB5_3577_MONOMER or MetaCyc_GJB5_3779_MONOMER or MetaCyc_GJB5_3926_MONOMER

267. MNXR61952_i, EC 1.1.1.48
   H(+) + NADH(2-) + D-glucono-1,4-lactone <-> beta-D-galactose + NAD(+)  (intracellular)
   Genes: MetaCyc_GJB5_1339_MONOMER

268. MNXR8754_i, EC 5.1.3.3, 5.1.3.-
   beta-D-galactose <-> alpha-D-galactose  (intracellular)
   Genes: MetaCyc_GJB5_2089_MONOMER or MetaCyc_GJB5_1334_MONOMER or MetaCyc_GJB5_4162_MONOMER

269. MNXR20373_i, EC 2.7.1.6
   H(+) + alpha-D-galactose 1-phosphate(2-) + ADP <-> ATP + alpha-D-galactose  (intracellular)

270. MNXR21032_i, EC 1.1.1.1
   H(+) + NADH(2-) + (5-hydroxyindol-3-yl)acetaldehyde <-> NAD(+) + 5-hydroxytryptophol  (intracellular)
   Genes: MetaCyc_GJB5_5892_MONOMER or MetaCyc_GJB5_6319_MONOMER or MetaCyc_GJB5_6326_MONOMER or MetaCyc_GJB5_340_MONOMER or MetaCyc_GJB5_1435_MONOMER or MetaCyc_GJB5_1662_MONOMER or MetaCyc_GJB5_2043_MONOMER or MetaCyc_GJB5_3103_MONOMER or MetaCyc_GJB5_3577_MONOMER or MetaCyc_GJB5_3779_MONOMER or MetaCyc_GJB5_3926_MONOMER

271. MNXR20704_i, EC 1.2.1.3
   H2O + octanal + NAD(+) <-> 2 H(+) + NADH(2-) + octanoate  (intracellular)
   Genes: MetaCyc_GJB5_6006_MONOMER or MetaCyc_GJB5_151_MONOMER or MetaCyc_GJB5_176_MONOMER or MetaCyc_GJB5_1337_MONOMER or MetaCyc_GJB5_2138_MONOMER or MetaCyc_GJB5_3291_MONOMER or MetaCyc_GJB5_4815_MONOMER or MetaCyc_GJB5_4885_MONOMER or MetaCyc_GJB5_5597_MONOMER

272. MNXR62331_i, EC 1.2.1.27
   H(+) + NADH(2-) + bicarbonate + propanoyl-CoA <-> CoA + H2O + NAD(+) + (S)-methylmalonate semialdehyde  (intracellular)

273. RXN-14056
   (R)-methylmalonate-semialdehyde <-> (S)-methylmalonate semialdehyde  (intracellular)

274. MNXR22552_i, EC 1.1.1.-
   NADH(2-) + CO(2) + D-ribulose 5-phosphate(2-) <-> 6-phosphonatooxy-D-gluconate + NAD(+)  (intracellular)

275. Secondary_alcohol:NAD+ oxidoreductase, EC 1.1.1.1, 1.1.1.-
   H(+) + NADH(2-) + ketone <-> a secondary alcohol + NAD(+)  (intracellular)
   Genes: MetaCyc_GJB5_5892_MONOMER or MetaCyc_GJB5_6319_MONOMER or MetaCyc_GJB5_6326_MONOMER or MetaCyc_GJB5_340_MONOMER or MetaCyc_GJB5_428_MONOMER or MetaCyc_GJB5_1435_MONOMER or MetaCyc_GJB5_1583_MONOMER or MetaCyc_GJB5_1662_MONOMER or MetaCyc_GJB5_2043_MONOMER or MetaCyc_GJB5_2646_MONOMER or MetaCyc_GJB5_3103_MONOMER or MetaCyc_GJB5_3577_MONOMER or MetaCyc_GJB5_3779_MONOMER or MetaCyc_GJB5_3926_MONOMER or MetaCyc_GJB5_5342_MONOMER

276. MNXR23091_i, EC 1.2.1.-
   2 H2O + L-1-piperideine-6-carboxylate + NAD(+) <-> H(+) + NADH(2-) + L-2-aminoadipate  (intracellular)
   Genes: MetaCyc_GJB5_2431_MONOMER

277. MNXR26379_i, EC 1.17.1.4
   2 H(+) + NADH(2-) + urate <-> 9H-xanthine + H2O + NAD(+)  (intracellular)
   Genes: MetaCyc_GJB5_203_MONOMER

278. MNXR23378_i, EC 1.8.1.4
   H(+) + NADH(2-) + a [glycine-cleavage complex H protein] N6-lipoyl-L-lysine <-> a [glycine-cleavage complex H protein] N6-dihydrolipoyl-L-lysine + NAD(+)  (intracellular)
   Genes: MetaCyc_GJB5_932_MONOMER or MetaCyc_GJB5_1001_MONOMER or MetaCyc_GJB5_5675_MONOMER

279. MNXR20390_i, EC 2.1.2.10
   a [glycine-cleavage complex H protein] N6-aminomethyldihydrolipoyl-L-lysine + (6S)-5,6,7,8-tetrahydrofolate <-> a [glycine-cleavage complex H protein] N6-dihydrolipoyl-L-lysine + NH4(+) + (6R)-5,10-methylenetetrahydrofolate  (intracellular)

280. R09093
   (6R)-5,10-methylenetetrahydrofolate + H2O <-> formaldehyde + (6S)-5,6,7,8-tetrahydrofolate  (intracellular)

281. MNXR24757_i, EC 1.5.8.3
   H2O + an oxidized electron-transfer flavoprotein + sarcosine <-> a reduced electron-transfer flavoprotein + glycine + formaldehyde  (intracellular)

282. MNXR36760_i, EC 1.3.8.5
   an oxidized electron-transfer flavoprotein + 2-methylbutanoyl-CoA <-> a reduced electron-transfer flavoprotein + 2-methylbut-2-enoyl-CoA  (intracellular)

283. MNXR61857_i, EC 1.3.8.-
   an oxidized electron-transfer flavoprotein + a 2,3,4-saturated fatty acyl CoA <-> a reduced electron-transfer flavoprotein + a trans-2-enoyl-CoA  (intracellular)
   Genes: MetaCyc_GJB5_5941_MONOMER or MetaCyc_GJB5_25_MONOMER or MetaCyc_GJB5_3367_MONOMER or MetaCyc_GJB5_4276_MONOMER or MetaCyc_GJB5_4277_MONOMER or MetaCyc_GJB5_4838_MONOMER or MetaCyc_GJB5_4898_MONOMER

284. MNXR62459_i, EC 1.3.8.7
   an oxidized electron-transfer flavoprotein + a medium-chain 2,3,4-saturated fatty acyl CoA <-> a reduced electron-transfer flavoprotein + a medium-chain trans-2,3-dehydroacyl-CoA  (intracellular)
   Genes: MetaCyc_GJB5_5941_MONOMER or MetaCyc_GJB5_25_MONOMER or MetaCyc_GJB5_3367_MONOMER or MetaCyc_GJB5_4276_MONOMER or MetaCyc_GJB5_4277_MONOMER or MetaCyc_GJB5_4838_MONOMER or MetaCyc_GJB5_4898_MONOMER

285. MNXR20180_i, EC 1.3.8.1
   crotonoyl-CoA(4-) + a reduced electron-transfer flavoprotein <-> an oxidized electron-transfer flavoprotein + butanoyl-CoA  (intracellular)

286. MNXR63112_i, EC 1.3.8.7
   an oxidized electron-transfer flavoprotein + decanoyl-CoA <-> a reduced electron-transfer flavoprotein + trans-dec-2-enoyl-CoA  (intracellular)

287. MNXR62627_i, EC 2.3.1.16
   CoA + 3-oxohexanoyl-CoA <-> acetyl-CoA(4-) + butanoyl-CoA  (intracellular)
   Genes: MetaCyc_GJB5_3_MONOMER or MetaCyc_GJB5_1066_MONOMER

288. MNXR62018_i, EC 4.1.1.9
   H(+) + malonyl-CoA <-> CO(2) + acetyl-CoA(4-)  (intracellular)
   Genes: MetaCyc_GJB5_1490_MONOMER

289. MNXR22325_i, EC 2.3.1.16
   CoA + 3,22-dioxochol-4-en-24-oyl-CoA <-> acetyl-CoA(4-) + 3-oxo-23,24-bisnorchol-4-en-22-oyl-CoA  (intracellular)
   Genes: MetaCyc_GJB5_3_MONOMER or MetaCyc_GJB5_1066_MONOMER

290. MNXR61995_i, EC 2.3.1.16
   CoA + 3-oxo-fatty acyl-CoA(4-) <-> acetyl-CoA(4-) + a 2,3,4-saturated fatty acyl CoA  (intracellular)
   Genes: MetaCyc_GJB5_3_MONOMER or MetaCyc_GJB5_1066_MONOMER

291. MNXR61858_i, EC 6.2.1.3
   diphosphate(3-) + AMP + a 2,3,4-saturated fatty acyl CoA <-> CoA + ATP + a 2,3,4-saturated fatty acid  (intracellular)
   Genes: MetaCyc_GJB5_3043_MONOMER

292. MNXR64197_i, EC 3.1.2.2
   H2O + a 2,3,4-saturated fatty acyl CoA <-> H(+) + CoA + a 2,3,4-saturated fatty acid  (intracellular)
   Genes: MetaCyc_GJB5_3671_MONOMER

293. MNXR64144_i, EC 1.2.1.-
   H2O + fatty aldehyde + NAD(+) <-> 2 H(+) + NADH(2-) + a 2,3,4-saturated fatty acid  (intracellular)

294. MNXR61473_i, EC 1.8.1.4
   H(+) + NADH(2-) + a [lipoyl-carrier protein] N6-lipoyl-L-lysine <-> a [lipoyl-carrier protein] N6-dihydrolipoyl-L-lysine + NAD(+)  (intracellular)
   Genes: MetaCyc_GJB5_932_MONOMER or MetaCyc_GJB5_1001_MONOMER or MetaCyc_GJB5_5675_MONOMER

295. MNXR22917_i, EC 1.8.1.4
   H(+) + NADH(2-) + a [2-oxoglutarate dehydrogenase E2 protein] N6-lipoyl-L-lysine <-> a [2-oxoglutarate dehydrogenase E2 protein] N6-dihydrolipoyl-L-lysine + NAD(+)  (intracellular)

296. MNXR63852_i, EC 2.3.1.61
   H(+) + a [2-oxoglutarate dehydrogenase E2 protein] N6-dihydrolipoyl-L-lysine + succinyl-CoA <-> CoA + a [2-oxoglutarate dehydrogenase E2 protein] N6-S-succinyldihydrolipoyl-L-lysine  (intracellular)
   Genes: MetaCyc_GJB5_999_MONOMER

297. MNXR19607_i, EC 1.2.4.2
   2 H(+) + a [2-oxoglutarate dehydrogenase E2 protein] N6-lipoyl-L-lysine + 2-oxoglutarate <-> a [2-oxoglutarate dehydrogenase E2 protein] N6-S-succinyldihydrolipoyl-L-lysine + CO(2)  (intracellular)
   Genes: MetaCyc_GJB5_4115_MONOMER or MetaCyc_GJB5_928_MONOMER

298. MNXR55114_i, EC 2.4.2.-
   H(+) + 5-phosphoribosyl diphosphate + 4-aminobenzoate <-> diphosphate(3-) + CO(2) + 4-(β-D-ribofuranosyl)aminobenzene-5'-phosphate  (intracellular)
   Genes: MetaCyc_GJB5_530_MONOMER

299. MNXR61463_i, EC 1.2.4.4
   H(+) + 3-methyl-2-oxobutanoate + an [apo BCAA dehydrogenase E2 protein] N6-lipoyl-L-lysine <-> an [apo BCAA dehydrogenase E2 protein] N6-S-[2-methylpropanoyl]dihydrolipoyl-L-lysine + CO(2)  (intracellular)

300. MNXR19382_i, EC 2.3.1.168
   isobutyryl-CoA + an [apo BCAA dehydrogenase E2 protein] N6-dihydrolipoyl-L-lysine <-> an [apo BCAA dehydrogenase E2 protein] N6-S-[2-methylpropanoyl]dihydrolipoyl-L-lysine + CoA  (intracellular)

301. MNXR22886_i, EC 4.1.1.72
   H(+) + 3-methyl-2-oxobutanoate <-> CO(2) + isobutyraldehyde  (intracellular)

302. MNXR23978_i, EC 4.1.1.87
   H(+) + a malonate decarboxylase (malonyl form) <-> CO(2) + a malonate decarboxylase (acetyl form)  (intracellular)
   Genes: MetaCyc_GJB5_169_MONOMER or MetaCyc_GJB5_170_MONOMER or MetaCyc_GJB5_171_MONOMER or MetaCyc_GJB5_172_MONOMER

303. MNXR23977_i, EC 2.3.1.187
   malonate(2-) + a malonate decarboxylase (acetyl form) <-> acetate + a malonate decarboxylase (malonyl form)  (intracellular)

304. MNXR63809_i, EC 2.3.1.-
   holo-[acyl-carrier protein] + malonyl-CoA <-> CoA + a malonate decarboxylase (malonyl form)  (intracellular)

305. citrate oxaloacetate-lyase (forming acetate from the pro-S carboxymethyl group of citrate), EC 4.1.3.6
   citrate <-> acetate + oxaloacetate  (intracellular)
   Genes: MRAD2831_RS34710 [Mrad2831_0544] or MRAD2831_RS43295 [Mrad2831_2287] or MRAD2831_RS52480 [Mrad2831_4130] or gltA [Mrad2831_2023] or MRAD2831_RS56070 [Mrad2831_4867] or MetaCyc_GJB5_547_MONOMER or MetaCyc_GJB5_2309_MONOMER or MetaCyc_GJB5_4178_MONOMER

306. O3-acetyl-L-serine:thiosulfate 2-amino-2-carboxyethyltransferase (reducing, L-cysteine-forming), EC 2.5.1.47, 2.5.1.49, 4.2.99.8
   H(+) + thioredoxin + trioxidosulfanidosulfate(1-) + O-acetyl-L-serine zwitterion <-> thioredoxin disulfide + acetate + L-cysteine zwitterion + HSO(3)(-)  (intracellular)
   Genes: MRAD2831_RS37480 [Mrad2831_1100] or cysK [Mrad2831_3363] or MRAD2831_RS51910 [Mrad2831_4017] or MRAD2831_RS60400 [Mrad2831_5757]

307. MNXR20224_i, EC 6.2.1.22
   acetate + ATP + a [citrate-lyase] (thiol form) <-> diphosphate(3-) + AMP + a [citrate-lyase] (acetyl form)  (intracellular)

308. MNXR19391_i, EC 2.3.1.49
   S-acetylphosphopantotheine(2-) + a [citrate-lyase] (thiol form) <-> D-pantetheine 4'-phosphate + a [citrate-lyase] (acetyl form)  (intracellular)

309. MNXR20227_i, EC 3.1.2.16
   6 H2O + a [citrate-lyase] (acetyl form) <-> 6 acetate + a [citrate-lyase] (thiol form)  (intracellular)

310. MNXR20229_i, EC 2.8.3.10
   citrate + a [citrate-lyase] (acetyl form) <-> a [citrate-lyase] (citryl form) + acetate  (intracellular)
   Genes: MetaCyc_GJB5_547_MONOMER or MetaCyc_GJB5_2309_MONOMER or MetaCyc_GJB5_4178_MONOMER

311. MNXR20228_i, EC 4.1.3.34
   oxaloacetate + a [citrate-lyase] (acetyl form) <-> a [citrate-lyase] (citryl form)  (intracellular)
   Genes: MetaCyc_GJB5_547_MONOMER or MetaCyc_GJB5_2309_MONOMER or MetaCyc_GJB5_3706_MONOMER or MetaCyc_GJB5_4178_MONOMER

312. O-acetyl-L-homoserine:methanethiol 3-amino-3-carboxypropyltransferase, EC 2.5.1.49, 4.2.99.10
   H(+) + acetate + L-methionine zwitterion <-> methanethiol + O-acetyl-L-homoserine zwitterion  (intracellular)
   Genes: MetaCyc_GJB5_695_MONOMER or MetaCyc_GJB5_5827_MONOMER

313. RXN-14007
   1-methylthio-xylulose 5-phosphate: C6H11O7PS + 2 H(+) <-> 1-deoxy-D-xylulose 5-phosphate(2-) + methanethiol  (intracellular)

314. R07464
   4-methyl-5-(2-phosphonatooxyethyl)thiazole(2-) <-> C15815 + 1-deoxy-D-xylulose 5-phosphate(2-) + L-tyrosine zwitterion  (intracellular)
   Genes: thiG [Mrad2831_0579]

315. R07465
   2-iminoacetate + C15815 + L-tyrosine zwitterion <-> 4-methyl-5-(2-phosphonatooxyethyl)thiazole(2-)  (intracellular)
   Genes: thiG [Mrad2831_0579]

316. MNXR24802_i, EC 2.8.1.10
   2-iminoacetate + 1-deoxy-D-xylulose 5-phosphate(2-) + a thiocarboxy-adenylated-[ThiS-Protein] <-> a ThiS sulfur-carrier protein + 2 H2O + (R,Z)- 2-(2-carboxy-4-methylthiazol-5(2H)-ylidene)ethyl phosphate  (intracellular)

317. MNXR24017_i, EC 2.7.7.73
   diphosphate(3-) + a carboxy-adenylated-[ThiS sulfur-carrier protein] <-> a ThiS sulfur-carrier protein + ATP  (intracellular)

318. L-phenylalanine,tetrahydrobiopterin:oxygen oxidoreductase(4-hydroxylating), EC 1.14.16.1
   5,6,7,8-tetrahydrobiopterin + dioxygen + L-phenylalanine <-> 4a-hydroxytetrahydrobiopterin + L-tyrosine zwitterion  (intracellular)

319. MNXR37718_i, EC 4.2.1.96
   4a-hydroxytetrahydrobiopterin <-> H2O + 7,8-dihydrobiopterin  (intracellular)
   Genes: MetaCyc_GJB5_2811_MONOMER

320. MNXR37719_i, EC 1.5.1.-
   5,6,7,8-tetrahydrobiopterin + NAD(+) <-> H(+) + NADH(2-) + 7,8-dihydrobiopterin  (intracellular)

321. MNXR24110_i, EC 1.8.1.4
   H(+) + NADH(2-) + a [pyruvate dehydrogenase E2 protein] N6-lipoyl-L-lysine <-> a [pyruvate dehydrogenase E2 protein] N6-dihydrolipoyl-L-lysine + NAD(+)  (intracellular)
   Genes: MetaCyc_GJB5_996_MONOMER

322. MNXR24111_i, EC 2.3.1.12
   CoA + a [pyruvate dehydrogenase E2 protein] N6-S-acetyldihydrolipoyl-L-lysine <-> a [pyruvate dehydrogenase E2 protein] N6-dihydrolipoyl-L-lysine + acetyl-CoA(4-)  (intracellular)
   Genes: MetaCyc_GJB5_996_MONOMER

323. MNXR63113_i, EC 2.3.1.16
   CoA + 3-oxodecanoyl-CoA <-> acetyl-CoA(4-) + octanoyl-CoA(4-)  (intracellular)

324. MNXR21332_i, EC 2.3.1.16
   CoA + 4-hydroxybenzoyl-acetyl-CoA <-> acetyl-CoA(4-) + 4-hydroxybenzoyl-CoA(4-)  (intracellular)
   Genes: MetaCyc_GJB5_3_MONOMER or MetaCyc_GJB5_1066_MONOMER

325. MNXR55229_i
   3 H(+) + acetyl-CoA(4-) + 3-hydroxyadipyl-CoA <-> CoA + 2-[(1R,6S)-1,6-dihydroxycyclohexa-2,4-dien-1-yl]acetyl-coA + 2 H2O  (intracellular)
   Genes: MetaCyc_GJB5_1063_MONOMER or MetaCyc_GJB5_3301_MONOMER or MetaCyc_GJB5_3824_MONOMER or MetaCyc_GJB5_3826_MONOMER or MetaCyc_GJB5_3872_MONOMER or MetaCyc_GJB5_4785_MONOMER or MetaCyc_GJB5_5310_MONOMER

326. MNXR20687_i
   acetoacetate + L-3-aminobutanoyl-CoA(3-) <-> acetyl-CoA(4-) + (5S)-5-amino-3-oxohexanoic acid zwitterion  (intracellular)
   Genes: MetaCyc_GJB5_1956_MONOMER

327. MNXR62625_i, EC 2.3.1.9
   CoA + β-ketovaleryl-CoA <-> acetyl-CoA(4-) + propanoyl-CoA  (intracellular)
   Genes: MetaCyc_GJB5_4506_MONOMER or MetaCyc_GJB5_5176_MONOMER

328. MNXR62077_i, EC 6.2.1.17
   diphosphate(3-) + AMP + propanoyl-CoA <-> CoA + ATP + propionate  (intracellular)
   Genes: MetaCyc_GJB5_5662_MONOMER

329. MNXR61505_i, EC 2.3.1.176
   CoA + 3alpha,7alpha,12alpha-trihydroxy-24-oxo-5beta-cholestan-26-oyl-CoA(4-) <-> choloyl-CoA + propanoyl-CoA  (intracellular)
   Genes: MetaCyc_GJB5_694_MONOMER

330. MNXR62672_i, EC 2.3.1.176
   CoA + 3,24-dioxocholest-4-en-26-oyl-CoA <-> 3-oxochol-4-en-24-oyl-CoA + propanoyl-CoA  (intracellular)
   Genes: MetaCyc_GJB5_694_MONOMER

331. MNXR63834_i, EC 2.3.1.176
   CoA + 3α,7α-dihydroxy-24-oxo-5β-cholestanoyl CoA <-> chenodeoxycholoyl-CoA + propanoyl-CoA  (intracellular)
   Genes: MetaCyc_GJB5_694_MONOMER

332. MNXR61478_i, EC 2.3.3.5
   H2O + oxaloacetate + propanoyl-CoA <-> H(+) + CoA + (2S,3S)-2-methylcitrate(3-)  (intracellular)
   Genes: MetaCyc_GJB5_2042_MONOMER

333. MNXR33677_i, EC 4.2.1.79
   (Z)-but-2-ene-1,2,3-tricarboxylate + H2O <-> (2S,3S)-2-methylcitrate(3-)  (intracellular)
   Genes: MetaCyc_GJB5_4181_MONOMER

334. MNXR62028_i, EC 2.3.1.9
   CoA + 2-methylacetoacetyl-CoA(4-) <-> acetyl-CoA(4-) + propanoyl-CoA  (intracellular)
   Genes: MetaCyc_GJB5_4506_MONOMER or MetaCyc_GJB5_5176_MONOMER

335. MNXR62675_i, EC 1.2.1.-
   H(+) + NADH(2-) + propanoyl-CoA <-> CoA + NAD(+) + propanal  (intracellular)

336. MNXR22918_i, EC 1.8.1.4
   H(+) + NADH(2-) + an [apo BCAA dehydrogenase E2 protein] N6-lipoyl-L-lysine <-> an [apo BCAA dehydrogenase E2 protein] N6-dihydrolipoyl-L-lysine + NAD(+)  (intracellular)

337. MNXR37192_i, EC 2.3.1.168
   2-methylbutanoyl-CoA + an [apo BCAA dehydrogenase E2 protein] N6-dihydrolipoyl-L-lysine <-> [lipoamide acyltransferase] N6-S-[2-methylbutanoyl]dihydrolipoyl-L-lysine + CoA  (intracellular)

338. MNXR20554_i, EC 1.2.4.4
   (S)-3-methyl-2-oxovalerate + an [apo BCAA dehydrogenase E2 protein] N6-lipoyl-L-lysine <-> [lipoamide acyltransferase] N6-S-[2-methylbutanoyl]dihydrolipoyl-L-lysine + CO(2)  (intracellular)

339. (R,R)-tartrate carboxy-lyase (D-glycerate-forming), EC 4.1.1.73
   H(+) + L-tartrate <-> CO(2) + D-glycerate  (intracellular)
   Genes: MetaCyc_GJB5_776_MONOMER or MetaCyc_GJB5_4038_MONOMER

340. malonate carboxy-lyase (biotin-independent/biotin-dependent), EC 4.1.1.88, 4.1.1.89
   H(+) + malonate(2-) <-> CO(2) + acetate  (intracellular)
   Genes: MetaCyc_GJB5_169_MONOMER or MetaCyc_GJB5_170_MONOMER or MetaCyc_GJB5_171_MONOMER or MetaCyc_GJB5_172_MONOMER

341. O3-Acetyl-L-serine acetate-lyase (adding hydrogen sulfide), EC 2.5.1.47
   2 H(+) + acetate + L-selenocysteine zwitterion <-> H(+) + O-acetyl-L-serine zwitterion + hydrogen selenide  (intracellular)
   Genes: MetaCyc_GJB5_3401_MONOMER

342. MNXR62394_i, EC 1.2.5.1
   H2O + pyruvate + L-glutamine residue <-> CO(2) + an ubiquinol + acetate  (intracellular)
   Genes: MetaCyc_GJB5_996_MONOMER

343. MNXR63940_i, EC 1.7.99.4
   nitrite + H2O + L-glutamine residue <-> an ubiquinol + nitrate  (intracellular)
   Genes: MetaCyc_GJB5_2623_MONOMER or MetaCyc_GJB5_2621_MONOMER or MetaCyc_GJB5_2624_MONOMER

344. MNXR62049_i, EC 1.9.6.1
   nitrite + ferricytochrome <-> nitrate + ferrocytochrome  (intracellular)
   Genes: MetaCyc_GJB5_2623_MONOMER

345. MNXR52426_i, EC 1.7.5.1
   2 H(+) + nitrite + H2O + a menaquinone <-> 2 H(+) + nitrate + a menaquinol  (intracellular)
   Genes: MetaCyc_GJB5_2623_MONOMER

346. MNXR52112_i, EC 1.3.5.4
   succinate(2-) + a menaquinone <-> a menaquinol + fumarate(2-)  (intracellular)
   Genes: MetaCyc_GJB5_6062_MONOMER

347. MNXR63934_i, EC 1.3.5.3
   protoporphyrinogen(2-) + 3 a menaquinone <-> 3 a menaquinol + Protoporphyrin  (intracellular)

348. MNXR52452_i, EC 1.1.5.4
   a menaquinol + oxaloacetate <-> a menaquinone + (S)-malate  (intracellular)

349. MNXR37177_i, EC 1.1.5.4
   a quinone + (S)-malate <-> a quinol + oxaloacetate  (intracellular)
   Genes: MetaCyc_GJB5_6049_MONOMER or MetaCyc_GJB5_925_MONOMER or MetaCyc_GJB5_3097_MONOMER or MetaCyc_GJB5_351_MONOMER or MetaCyc_GJB5_4920_MONOMER

350. MNXR64180_i, EC 1.1.5.8
   a quinone + shikimate <-> a quinol + 3-Dehydroshikimate  (intracellular)
   Genes: MetaCyc_GJB5_335_MONOMER

351. NADPH:quinone oxidoreductase, EC 1.6.5.10, 1.6.5.2
   H(+) + a quinone + NADPH <-> a quinol + NADP(+)  (intracellular)
   Genes: MetaCyc_GJB5_3879_MONOMER or MetaCyc_GJB5_4525_MONOMER or MetaCyc_GJB5_1095_MONOMER

352. MNXR64025_i, EC 1.1.1.100
   H(+) + a cis,cis-delta17,35-3-oxo-C54:2-[acp] + NADPH <-> a cis,cis-delta17,35-3-hydroxyC54:2-[acp] + NADP(+)  (intracellular)
   Genes: MetaCyc_GJB5_1916_MONOMER

353. MNXR23871_i, EC 1.1.1.100
   H(+) + NADPH + a 3-oxo-decanoyl-[acp] <-> NADP(+) + an (R)-3-hydroxydecanoyl-[acp]  (intracellular)
   Genes: MetaCyc_GJB5_1916_MONOMER

354. MNXR20342_i, EC 4.2.1.59
   H2O + a trans-Δ2-decenoyl-[acp] <-> an (R)-3-hydroxydecanoyl-[acp]  (intracellular)
   Genes: MetaCyc_GJB5_5078_MONOMER

355. MNXR64037_i, EC 1.1.1.100
   H(+) + a cis,cis-delta9,21-3-oxo-C40:2-[acp] + NADPH <-> a cis,cis-delta9,21-3-hydroxyC40:2-[acp] + NADP(+)  (intracellular)
   Genes: MetaCyc_GJB5_1916_MONOMER

356. MNXR23868_i, EC 1.1.1.100
   H(+) + NADPH + a 3-oxo-octanoyl-[acp] <-> a (R)-3-hydroxyoctanoyl-[acp] + NADP(+)  (intracellular)
   Genes: MetaCyc_GJB5_1916_MONOMER

357. MNXR20007_i, EC 4.2.1.59
   H2O + a trans oct-2-enoyl-[acp] <-> a (R)-3-hydroxyoctanoyl-[acp]  (intracellular)

358. MNXR24442_i, EC 1.1.1.100
   NADPH + a 3-oxo-behenoyl-[acp] <-> NADP(+) + a (R)-3-hydroxybehenoyl-[acp]  (intracellular)
   Genes: MetaCyc_GJB5_1916_MONOMER

359. MNXR64011_i, EC 1.1.1.100
   H(+) + a cis,cis-delta13,31-3-oxo-C50:2-[acp] + NADPH <-> a cis,cis-delta13,31-3-hydroxy C50:2-[acp] + NADP(+)  (intracellular)
   Genes: MetaCyc_GJB5_1916_MONOMER

360. MNXR24381_i, EC 1.3.1.-
   a (1'-hydroxy-3',5'-dioxo-2'-(3''-oxobutanoyl)cyclohexyl)-3,5-dioxohexanethioate-[PKS-acp] + NADPH <-> a (1',5'-dihydroxy-3'-oxo-2'-(3''-oxobutanoyl)cyclohexyl)-3,5-dioxohexanethioate-[PKS-acp] + NADP(+)  (intracellular)
   Genes: MetaCyc_GJB5_5869_MONOMER or MetaCyc_GJB5_320_MONOMER or MetaCyc_GJB5_449_MONOMER or MetaCyc_GJB5_1364_MONOMER or MetaCyc_GJB5_1954_MONOMER or MetaCyc_GJB5_3210_MONOMER or MetaCyc_GJB5_3774_MONOMER or MetaCyc_GJB5_4914_MONOMER or MetaCyc_GJB5_5350_MONOMER or MetaCyc_GJB5_5526_MONOMER

361. MNXR23878_i, EC 1.1.1.100
   H(+) + NADPH + a 3-oxo-myristoyl-[acp] <-> NADP(+) + an (3R)-3-hydroxymyristoyl-[acp]  (intracellular)
   Genes: MetaCyc_GJB5_1916_MONOMER

362. MNXR38093_i, EC 2.3.1.191
   H(+) + UDP-2,3-bis(3-hydroxytetradecanoyl)-D-glucosamine(2-) + holo-[acyl-carrier protein] <-> UDP-3-O-[(3R)-3-hydroxytetradecanoyl]-D-glucosamine(1-) + an (3R)-3-hydroxymyristoyl-[acp]  (intracellular)
   Genes: MetaCyc_GJB5_3476_MONOMER

363. MNXR23879_i, EC 4.2.1.59
   H2O + a trans tetradec-2-enoyl-[acp] <-> an (3R)-3-hydroxymyristoyl-[acp]  (intracellular)
   Genes: MetaCyc_GJB5_3475_MONOMER

364. MNXR64052_i, EC 1.1.1.100
   H(+) + a cis-delta7-3-oxo-C26:1-[acp] + NADPH <-> a cis-delta7-3-hydroxyC26:1-[acp] + NADP(+)  (intracellular)
   Genes: MetaCyc_GJB5_1916_MONOMER

365. RXN-14014
   (4S)-4-hydroxy-2,3,4,5-tetrahydro-(2S)-dipicolinate + NADPH + H(+) <-> (S)-2,3,4,5-tetrahydrodipicolinate(2-) + NADP(+) + H2O  (intracellular)
   Genes: MetaCyc_GJB5_116_MONOMER

366. MNXR64073_i, EC 1.1.1.100
   H(+) + a cis,cis-delta9,27-3-oxo-C46:2-[acp] + NADPH <-> a cis,cis-delta9,27-3-hydroxyC46:2-[acp] + NADP(+)  (intracellular)
   Genes: MetaCyc_GJB5_1916_MONOMER

367. MNXR64065_i, EC 1.1.1.100
   H(+) + a cis,cis-delta15,27-3-oxo-C46:2-[acp] + NADPH <-> a cis,cis-delta15,27-3-hydroxyC46:2-[acp] + NADP(+)  (intracellular)
   Genes: MetaCyc_GJB5_1916_MONOMER

368. MNXR64059_i, EC 1.1.1.100
   H(+) + a cis,cis-delta19,37-3-oxo-C56:2-[acp] + NADPH <-> a cis,cis-delta19,37-3-hydroxy-C56:2-[acp] + NADP(+)  (intracellular)
   Genes: MetaCyc_GJB5_1916_MONOMER

369. MNXR64051_i, EC 1.1.1.100
   H(+) + a cis-delta15-3-oxo-C34:1-[acp] + NADPH <-> a cis-delta15-3-hydroxyC34:1-[acp] + NADP(+)  (intracellular)
   Genes: MetaCyc_GJB5_1916_MONOMER

370. MNXR64039_i, EC 1.1.1.100
   H(+) + a cis-delta13-3-oxo-C32:1-[acp] + NADPH <-> a cis-delta13-3-hydroxyC32:1-[acp] + NADP(+)  (intracellular)
   Genes: MetaCyc_GJB5_1916_MONOMER

371. MNXR23888_i, EC 1.1.1.100
   H(+) + a 3-oxo-petroslinoyl-[acp] + NADPH <-> a (R)-3-hydroxypetroselinoyl-[acp] + NADP(+)  (intracellular)
   Genes: MetaCyc_GJB5_1916_MONOMER

372. 3-succinoylsemialdehyde-pyridine dehydrogenase, EC 1.2.1.83
   2 H(+) + NADPH + 4-oxo-4-(pyridin-3-yl)butanoate <-> 4-oxo-4-(pyridin-3-yl)butanal + H2O + NADP(+)  (intracellular)

373. pesudooxynicotine oxidase, EC 1.4.3.24
   H2O + dioxygen + pseudooxynicotine <-> 4-oxo-4-(pyridin-3-yl)butanal + hydrogen peroxide + methylammonium  (intracellular)

374. squalene synthase, EC 2.5.1.21
   H(+) + 2 Farnesyl diphosphate + NADPH <-> 2 diphosphate(3-) + squalene + NADP(+)  (intracellular)
   Genes: MetaCyc_GJB5_2301_MONOMER or MetaCyc_GJB5_2876_MONOMER or MetaCyc_GJB5_5486_MONOMER or MetaCyc_GJB5_5487_MONOMER

375. MNXR21506_i, EC 1.1.1.100
   H(+) + a 3-oxo-glutaryl-[acp] methyl ester + NADPH <-> a 3R-hydroxyglutaryl-[acp] methyl ester + NADP(+)  (intracellular)
   Genes: MetaCyc_GJB5_1916_MONOMER

376. MNXR21507_i, EC 4.2.1.59
   a 3R-hydroxyglutaryl-[acp] methyl ester <-> an enoylglutaryl-[acp] methyl ester + H2O  (intracellular)

377. MNXR21508_i, EC 1.3.1.10
   H(+) + an enoylglutaryl-[acp] methyl ester + NADPH <-> a glutaryl-[acp] methyl ester + NADP(+)  (intracellular)

378. MNXR37413_i, EC 2.3.1.41
   a 3-oxo-pimelyl-[acp] methyl ester + CO(2) + holo-[acyl-carrier protein] <-> a glutaryl-[acp] methyl ester + a malonyl-[acp]  (intracellular)
   Genes: MetaCyc_GJB5_1206_MONOMER or MetaCyc_GJB5_4013_MONOMER

379. RXN3O-1803
   a palmitoyl-[acp] + a malonyl-[acp] <-> a 3-oxo-stearoyl-[acp] + CO(2) + holo-[acyl-carrier protein]  (intracellular)
   Genes: MetaCyc_GJB5_1206_MONOMER or MetaCyc_GJB5_4013_MONOMER

380. MNXR63788_i, EC 2.3.1.41
   H(+) + a palmitoyl-[acp] + malonyl-CoA <-> a 3-oxo-stearoyl-[acp] + CoA + CO(2)  (intracellular)
   Genes: MetaCyc_GJB5_959_MONOMER or MetaCyc_GJB5_1918_MONOMER or MetaCyc_GJB5_1206_MONOMER or MetaCyc_GJB5_4013_MONOMER

381. MNXR23932_i, EC 1.1.1.100
   H(+) + a 3-oxo-stearoyl-[acp] + NADPH <-> a (R)-3-hydroxystearoyl-[acp] + NADP(+)  (intracellular)

382. MNXR23933_i, EC 4.2.1.59
   a trans-octadec-2-enoyl-[acp] + H2O <-> a (R)-3-hydroxystearoyl-[acp]  (intracellular)

383. MNXR37828_i, EC 1.14.13.-
   3 H(+) + NADP(+) + divinyl protochlorophyllide a <-> NADPH + 131-oxo-magnesium-protoporphyrin IX 13-monomethyl ester  (intracellular)

384. MNXR64079_i, EC 1.1.1.100
   H(+) + a cis,cis-delta17,29-3-oxo-C48:2-[acp] + NADPH <-> a cis,cis-delta17,29-3-hydroxyC48:2-[acp] + NADP(+)  (intracellular)
   Genes: MetaCyc_GJB5_1916_MONOMER

385. MNXR64035_i, EC 1.1.1.100
   H(+) + a cis-delta9-3-oxo-C28:1-[acp] + NADPH <-> a cis-delta9-3-hydroxyC28:1-[acp] + NADP(+)  (intracellular)
   Genes: MetaCyc_GJB5_1916_MONOMER

386. MNXR64021_i, EC 1.1.1.100
   H(+) + a cis-delta11-3-oxo-C30:1-[acp] + NADPH <-> a cis-delta11-3-hydroxyC30:1-[acp] + NADP(+)  (intracellular)
   Genes: MetaCyc_GJB5_1916_MONOMER

387. MNXR64012_i, EC 1.1.1.100
   H(+) + a cis-delta19-3-oxo-C38:1-[acp] + NADPH <-> a cis-delta19-3-hydroxyC38:1-[acp] + NADP(+)  (intracellular)
   Genes: MetaCyc_GJB5_1916_MONOMER

388. MNXR64031_i, EC 1.1.1.100
   H(+) + a cis,cis-delta13,25-3-oxo-C44:2-[acp] + NADPH <-> a cis,cis-delta13,25-3-hydroxyC44:2-[acp] + NADP(+)  (intracellular)
   Genes: MetaCyc_GJB5_1916_MONOMER

389. MNXR23892_i, EC 1.1.1.100
   H(+) + a 3-oxo-cis-vaccenoyl-[acp] + NADPH <-> a (R)-3-hydroxy-cis-vaccenoyl-[acp] + NADP(+)  (intracellular)
   Genes: MetaCyc_GJB5_1916_MONOMER

390. MNXR23893_i, EC 4.2.1.59
   a (R)-3-hydroxy-cis-vaccenoyl-[acp] <-> a cis-vaccen-2-enoyl-[acp] + H2O  (intracellular)

391. MNXR20965_i, EC 1.1.1.100
   H(+) + a 3-oxo-cis-Δ7-tetradecenoyl-[acp] + NADPH <-> a 3R-hydroxy cis Δ7-tetradecenoyl-[acp] + NADP(+)  (intracellular)
   Genes: MetaCyc_GJB5_1916_MONOMER

392. MNXR20966_i, EC 4.2.1.59
   a 3R-hydroxy cis Δ7-tetradecenoyl-[acp] <-> a trans-Δ3-cis-Δ7-tetradecenoyl-[acp] + H2O  (intracellular)

393. MNXR64091_i, EC 1.1.1.100
   H(+) + a cis,cis-delta19,31-3-oxo-C50:2-[acp] + NADPH <-> a cis,cis-delta19,31-3-hydroxyC50:2-[acp] + NADP(+)  (intracellular)
   Genes: MetaCyc_GJB5_1916_MONOMER

394. MNXR64085_i, EC 1.1.1.100
   H(+) + a cis,cis-delta11,29-3-oxo-C48:2-[acp] + NADPH <-> a cis,cis-delta11,29-3-hydroxy C48:2-[acp] + NADP(+)  (intracellular)
   Genes: MetaCyc_GJB5_1916_MONOMER

395. MNXR64074_i, EC 1.1.1.100
   H(+) + a cis,cis-delta21,39-3-oxo-C58:2-[acp] + NADPH <-> a cis,cis-delta21,39-3-hydroxyC58:2-[acp] + NADP(+)  (intracellular)
   Genes: MetaCyc_GJB5_1916_MONOMER

396. MNXR64040_i, EC 1.1.1.100
   H(+) + a cis,cis-delta7,19-3-oxo-C38:2-[acp] + NADPH <-> a cis,cis-delta7,19-3-hydroxyC38:2-[acp] + NADP(+)  (intracellular)
   Genes: MetaCyc_GJB5_1916_MONOMER

397. MNXR21510_i, EC 1.1.1.100
   H(+) + a 3-oxo-pimelyl-[acp] methyl ester + NADPH <-> a 3R-hydroxypimelyl-[acp] methyl ester + NADP(+)  (intracellular)
   Genes: MetaCyc_GJB5_1916_MONOMER

398. MNXR21511_i, EC 4.2.1.59
   a 3R-hydroxypimelyl-[acp] methyl ester <-> an enoylpimelyl-[acp] methyl ester + H2O  (intracellular)

399. MNXR19616_i, EC 1.1.1.100
   H(+) + NADPH + a 3-oxoacyl-[acp] <-> NADP(+) + a (3R)-3-hydroxyacyl-[acyl-carrier protein]  (intracellular)
   Genes: MetaCyc_GJB5_1916_MONOMER